Lysine metabolism in Mycobacterium abscessus 6G 0212
Subsystem of AGORA2 Mycobacterium abscessus 6G 0212, a genome-scale metabolic model of Mycobacterium abscessus 6G 0212, version 2.01. It holds 11 reactions and 12 genes.
Reactions are grouped by the subsystem they have in other AGORA2 strains.

- L-Aspartate 4-semialdehyde + Pyruvate <=> 4-hydroxy-tetrahydrodipicolinate + H2O + H+ in the cytoplasm. 4-hydroxy-tetrahydrodipicolinate synthase, encoded by 1001739.3.1018.peg or 1001739.3.3144.peg.
- 4-hydroxy-tetrahydrodipicolinate + H+ + NADH <=> H2O + NAD+ + 2,3,4,5-Tetrahydrodipicolinate in the cytoplasm. 4-hydroxy-tetrahydrodipicolinate reductase, encoded by 1001739.3.3155.peg.
- H2O + Succinyl-CoA + 2,3,4,5-Tetrahydrodipicolinate => CoA + N-Succinyl-2-L-amino-6-oxoheptanedioate in the cytoplasm. tetrahydrodipicolinate succinylase (EC 2.3.1.117), encoded by 1001739.3.1385.peg.
- 2-Oxoglutarate + N-Succinyl-LL-2,6-diaminoheptanedioate <=> L-glutamate + N-Succinyl-2-L-amino-6-oxoheptanedioate in the cytoplasm. succinyldiaminopimelate transaminase (EC 2.6.1.17), encoded by 1001739.3.1378_9.peg.
- 2-Oxoglutarate + N6-Acetyl-LL-2,6-diaminoheptanedioate <=> N Acetyl L 2 amino 6 oxopimelate + L-glutamate in the cytoplasm. Acetyl-L,L-diaminopimelate aminotransferase (EC 2.6.1.-), encoded by 1001739.3.4832.peg.
- H2O + N6-Acetyl-LL-2,6-diaminoheptanedioate <=> LL-2,6-Diaminoheptanedioate + Acetate in the cytoplasm. N-acetyl-L,L-diaminopimelate deacetylase (EC 3.5.1.47), encoded by 1001739.3.3101_17.peg.
- LL-2,6-Diaminoheptanedioate <=> meso-2,6-Diaminoheptanedioate in the cytoplasm. diaminopimelate epimerase (EC 5.1.1.7), encoded by HJ90_RS09675.
- L-lysine + O2 => 5-Aminopentanamide + CO2 + H2O in the cytoplasm. L-Lysine:oxygen 2-oxidoreductase (decarboxylating), encoded by HJ90_RS20800.
- 5-Aminopentanamide + H2O => 5-Aminopentanoate + Ammonium in the cytoplasm. 5-Aminopentanamide amidohydrolase (EC 3.5.1.30), encoded by HJ90_RS20795.
- H+ + L-lysine => 1,5-Diaminopentane + CO2 in the cytoplasm. lysine decarboxylase (EC 4.1.1.18), encoded by HJ90_RS12200.
- H2O + N-Succinyl-LL-2,6-diaminoheptanedioate => LL-2,6-Diaminoheptanedioate + Succinate in the cytoplasm. succinyl-diaminopimelate desuccinylase (EC 3.5.1.18), encoded by 1001739.3.1386.peg.

Genes: 1001739.3.3155.peg, 1001739.3.1018.peg, 1001739.3.3144.peg, 1001739.3.4832.peg, HJ90_RS20795, 1001739.3.3101_17.peg, HJ90_RS09675, HJ90_RS20800, HJ90_RS12200, 1001739.3.1386.peg, 1001739.3.1378_9.peg, 1001739.3.1385.peg